# D-Amino acid metabolism - Mycobacteroides abscessus subsp. bolletii 50594
KEGG pathway mabb00470
Organism: Mycobacteroides abscessus subsp. bolletii 50594 (Prokaryotes > Bacteria > Actinomycetota > Mycobacteroides)
Derived from the reference map by orthology, which does not show that the pathway is active here.
Class: Metabolism > Metabolism of other amino acids

[Reactions]
- D-Arginine => 5-Guanidino-2-oxopentanoate. D-Arginine + Acceptor + H2O <=> 5-Guanidino-2-oxopentanoate + Ammonia + Reduced acceptor (R11018, EC 1.4.99.6). Catalysed by D-arginine dehydrogenase: MASS_4780.
- L-Alanine <=> D-Alanine (R00401, EC 5.1.1.1). Catalysed by alanine racemase: alr (MASS_3751).
- D-Alanine => D-Alanyl-D-alanine. ATP + 2 D-Alanine <=> ADP + Orthophosphate + D-Alanyl-D-alanine (R01150, EC 6.3.2.4). Catalysed by D-alanine-D-alanine ligase: MASS_3231.
- D-Glutamine => D-Glutamate. D-Glutamine + H2O <=> D-Glutamate + Ammonia (R01579, EC 3.5.1.2). Catalysed by phosphoribosylformylglycinamidine synthase subunit PurQ / glutaminase: MASS_0669.
- D-Glutamate => UDP-N-acetylmuramoyl-L-alanyl-D-glutamate. ATP + UDP-N-acetylmuramoyl-L-alanine + D-Glutamate <=> ADP + Orthophosphate + UDP-N-acetylmuramoyl-L-alanyl-D-glutamate (R02783, EC 6.3.2.9). Catalysed by UDP-N-acetylmuramoylalanine--D-glutamate ligase: murD (MASS_1993).
- L-Glutamate <=> D-Glutamate (R00260, EC 5.1.1.3). Catalysed by glutamate racemase: MASS_1474.
- LL-2,6-Diaminoheptanedioate <=> meso-2,6-Diaminoheptanedioate (R02735, EC 5.1.1.7). Catalysed by diaminopimelate epimerase: MASS_2981.
- meso-2,6-Diaminoheptanedioate => L-Lysine. meso-2,6-Diaminoheptanedioate <=> L-Lysine + CO2 (R00451, EC 4.1.1.20). Catalysed by diaminopimelate decarboxylase: MASS_1153, MASS_1426.
